One subsystem of Skeletal Muscle ['T1(81429)'] (ACabbia/tissueModels-distance), a genome-scale metabolic model of an organism or community that the file does not name: 31 reactions and 23 genes (part 2 of 2).
The model file names no subsystems; reactions are grouped by the subsystem or pathway that their identifiers have in BiGG, VMH, KEGG or MetaCyc, so a group may be only a fragment of its pathway.

(continued) HGNC:863 and HGNC:864) or (HGNC:13527 and HGNC:16832 and HGNC:18264 and HGNC:18266 and HGNC:18303 and HGNC:18481 and HGNC:851 and HGNC:854 and HGNC:855 and HGNC:857 and HGNC:861 and HGNC:862 and HGNC:863) or (HGNC:13527 and HGNC:16832 and HGNC:18264 and HGNC:18266 and HGNC:18303 and HGNC:18481 and HGNC:851 and HGNC:854 and HGNC:855 and HGNC:857 and HGNC:861 and HGNC:863 and HGNC:864) or (HGNC:13527 and HGNC:16832 and HGNC:18264 and HGNC:18266 and HGNC:18303 and HGNC:851 and HGNC:853 and HGNC:855 and HGNC:857 and HGNC:861 and HGNC:862 and HGNC:863 and HGNC:865) or (HGNC:13527 and HGNC:16832 and HGNC:18264 and HGNC:18266 and HGNC:18303 and HGNC:851 and HGNC:853 and HGNC:855 and HGNC:857 and HGNC:861 and HGNC:862 and HGNC:863 and HGNC:866) or (HGNC:13527 and HGNC:16832 and HGNC:18264 and HGNC:18266 and HGNC:18303 and HGNC:851 and HGNC:853 and HGNC:855 and HGNC:857 and HGNC:861 and HGNC:863 and HGNC:864 and HGNC:865) or (HGNC:13527 and HGNC:16832 and HGNC:18264 and HGNC:18266 and HGNC:18303 and HGNC:851 and HGNC:853 and HGNC:855 and HGNC:857 and HGNC:861 and HGNC:863 and HGNC:864 and HGNC:866) or (HGNC:13527 and HGNC:16832 and HGNC:18264 and HGNC:18266 and HGNC:18303 and HGNC:851 and HGNC:854 and HGNC:855 and HGNC:857 and HGNC:861 and HGNC:862 and HGNC:863 and HGNC:865) or (HGNC:13527 and HGNC:16832 and HGNC:18264 and HGNC:18266 and HGNC:18303 and HGNC:851 and HGNC:854 and HGNC:855 and HGNC:857 and HGNC:861 and HGNC:862 and HGNC:863 and HGNC:866) or (HGNC:13527 and HGNC:16832 and HGNC:18264 and HGNC:18266 and HGNC:18303 and HGNC:851 and HGNC:854 and HGNC:855 and HGNC:857 and HGNC:861 and HGNC:863 and HGNC:864 and HGNC:865) or (HGNC:13527 and HGNC:16832 and HGNC:18264 and HGNC:18266 and HGNC:18303 and HGNC:851 and HGNC:854 and HGNC:855 and HGNC:857 and HGNC:861 and HGNC:863 and HGNC:864 and HGNC:866) or (HGNC:13527 and HGNC:16832 and HGNC:18265 and HGNC:18266 and HGNC:18303 and HGNC:18481 and HGNC:851 and HGNC:853 and HGNC:855 and HGNC:856 and HGNC:857 and HGNC:861 and HGNC:863) or (HGNC:13527 and HGNC:16832 and HGNC:18265 and HGNC:18266 and HGNC:18303 and HGNC:18481 and HGNC:851 and HGNC:854 and HGNC:855 and HGNC:856 and HGNC:857 and HGNC:861 and HGNC:863) or (HGNC:13527 and HGNC:16832 and HGNC:18265 and HGNC:18266 and HGNC:18303 and HGNC:851 and HGNC:853 and HGNC:855 and HGNC:856 and HGNC:857 and HGNC:861 and HGNC:863 and HGNC:865) or (HGNC:13527 and HGNC:16832 and HGNC:18265 and HGNC:18266 and HGNC:18303 and HGNC:851 and HGNC:853 and HGNC:855 and HGNC:856 and HGNC:857 and HGNC:861 and HGNC:863 and HGNC:866) or (HGNC:13527 and HGNC:16832 and HGNC:18265 and HGNC:18266 and HGNC:18303 and HGNC:851 and HGNC:854 and HGNC:855 and HGNC:856 and HGNC:857 and HGNC:861 and HGNC:863 and HGNC:865) or (HGNC:13527 and HGNC:16832 and HGNC:18265 and HGNC:18266 and HGNC:18303 and HGNC:851 and HGNC:854 and HGNC:855 and HGNC:856 and HGNC:857 and HGNC:861 and HGNC:863 and HGNC:866) or (HGNC:13527 and HGNC:16832 and HGNC:18266 and HGNC:18303 and HGNC:18481 and HGNC:851 and HGNC:853 and HGNC:855 and HGNC:856 and HGNC:857 and HGNC:861 and HGNC:862 and HGNC:863) or (HGNC:13527 and HGNC:16832 and HGNC:18266 and HGNC:18303 and HGNC:18481 and HGNC:851 and HGNC:853 and HGNC:855 and HGNC:856 and HGNC:857 and HGNC:861 and HGNC:863 and HGNC:864) or (HGNC:13527 and HGNC:16832 and HGNC:18266 and HGNC:18303 and HGNC:18481 and HGNC:851 and HGNC:854 and HGNC:855 and HGNC:856 and HGNC:857 and HGNC:861 and HGNC:862 and HGNC:863) or (HGNC:13527 and HGNC:16832 and HGNC:18266 and HGNC:18303 and HGNC:18481 and HGNC:851 and HGNC:854 and HGNC:855 and HGNC:856 and HGNC:857 and HGNC:861 and HGNC:863 and HGNC:864) or (HGNC:13527 and HGNC:16832 and HGNC:18266 and HGNC:18303 and HGNC:851 and HGNC:853 and HGNC:855 and HGNC:856 and HGNC:857 and HGNC:861 and HGNC:862 and HGNC:863 and HGNC:865) or (HGNC:13527 and HGNC:16832 and HGNC:18266 and HGNC:18303 and HGNC:851 and HGNC:853 and HGNC:855 and HGNC:856 and HGNC:857 and HGNC:861 and HGNC:862 and HGNC:863 and HGNC:866) or (HGNC:13527 and HGNC:16832 and HGNC:18266 and HGNC:18303 and HGNC:851 and HGNC:853 and HGNC:855 and HGNC:856 and HGNC:857 and HGNC:861 and HGNC:863 and HGNC:864 and HGNC:865) or (HGNC:13527 and HGNC:16832 and HGNC:18266 and HGNC:18303 and HGNC:851 and HGNC:853 and HGNC:855 and HGNC:856 and HGNC:857 and HGNC:861 and HGNC:863 and HGNC:864 and HGNC:866) or (HGNC:13527 and HGNC:16832 and HGNC:18266 and HGNC:18303 and HGNC:851 and HGNC:854 and HGNC:855 and HGNC:856 and HGNC:857 and HGNC:861 and HGNC:862 and HGNC:863 and HGNC:865) or (HGNC:13527 and HGNC:16832 and HGNC:18266 and HGNC:18303 and HGNC:851 and HGNC:854 and HGNC:855 and HGNC:856 and HGNC:857 and HGNC:861 and HGNC:862 and HGNC:863 and HGNC:866) or (HGNC:13527 and HGNC:16832 and HGNC:18266 and HGNC:18303 and HGNC:851 and HGNC:854 and HGNC:855 and HGNC:856 and HGNC:857 and HGNC:861 and HGNC:863 and HGNC:864 and HGNC:865) or (HGNC:13527 and HGNC:16832 and HGNC:18266 and HGNC:18303 and HGNC:851 and HGNC:854 and HGNC:855 and HGNC:856 and HGNC:857 and HGNC:861 and HGNC:863 and HGNC:864 and HGNC:866)

4. CoA transport in lysosome via diffusion
   coenzyme A(4-) [cytoplasm] <=> coenzyme A(4-) [lysosome]

5. digalside hs intracellular transport
   Digalactosylceramide [cytoplasm] <=> Digalactosylceramide [lysosome]

6. dephospho-CoA transport from lysosome via diffusion
   3'-dephospho-CoA(2-) [lysosome] <=> 3'-dephospho-CoA(2-) [cytoplasm]

7. L-fucose efflux from lysosome
   L-fucose [lysosome] => L-fucose [cytoplasm]

8. galgluside hs intracellular transport
   beta-D-galactosyl-(1->4)-beta-D-glucosyl-(1<->1)-N-acylsphingosine [cytoplasm] <=> beta-D-galactosyl-(1->4)-beta-D-glucosyl-(1<->1)-N-acylsphingosine [lysosome]

9. galactocerebroside intracellular transport
   N-acyl-beta-D-galactosylsphingosine [cytoplasm] <=> N-acyl-beta-D-galactosylsphingosine [lysosome]

10. galactose efflux from lysosome
   D-galactose [lysosome] => D-galactose [cytoplasm]

11. glucose efflux from lysosome
   D-glucopyranose [lysosome] => D-glucopyranose [cytoplasm]

12. glucuronate transport into lysososme
   D-glucuronate [cytoplasm] + H+ [cytoplasm] <=> D-glucuronate [lysosome] + H+ [lysosome]
   Genes: HGNC:10933

13. H2O transport, lysosomal
   H2O [cytoplasm] <=> H2O [lysosome]

14. hyaluronan transport, extracellular to lysosome, EC 3.2.1.35
   hyaluronic acid [extracellular space] => hyaluronic acid [lysosome]

15. keratan sulfate II (core 2) transport, extracellular to lysosome
   keratan sulfate II (core 2-linked) [extracellular space] => keratan sulfate II (core 2-linked) [lysosome]

16. keratan sulfate II (core 4) transport, extracellular to lysosome
   keratan sulfate II (core 4-linked) [extracellular space] => keratan sulfate II (core 4-linked) [lysosome]

17. keratan sulfate I transport, extracellular to lysosome
   keratan sulfate I [extracellular space] => keratan sulfate I [lysosome]

18. mannose efflux from lysosome
   D-mannose [lysosome] => D-mannose [cytoplasm]

19. n2m2nmasn transport, extracellular to lysosome
   N-Acetyl-beta-D-glucosaminyl-1,2-alpha-D-mannosyl-1,3-(N-acetyl-beta-D-glucosaminyl-1,2-alpha-D-mannosyl-1,6)-(N-acetyl-beta-D-glucosaminyl-1,4)-beta-D-mannosyl-1,4-N-acetyl-beta-D-glucosaminyl-R [extracellular space] => N-Acetyl-beta-D-glucosaminyl-1,2-alpha-D-mannosyl-1,3-(N-acetyl-beta-D-glucosaminyl-1,2-alpha-D-mannosyl-1,6)-(N-acetyl-beta-D-glucosaminyl-1,4)-beta-D-mannosyl-1,4-N-acetyl-beta-D-glucosaminyl-R [lysosome]

20. fatty acid intracellular transport
   fatty acid anion [cytoplasm] <=> fatty acid anion [lysosome]

21. s2l2fn2m2masn transport, extracellular to lysosome
   PA6 [extracellular space] => PA6 [lysosome]

22. s2l2n2m2masn transport, extracellular to lysosome
   de-Fuc form of PA6 [extracellular space] => de-Fuc form of PA6 [lysosome]

23. Sulfate transport (lysosome)
   sulfate [lysosome] <=> sulfate [cytoplasm]

24. sphingosine intracellular transport
   sphingosine(1+) [cytoplasm] <=> sphingosine(1+) [lysosome]

25. udpacgal intracellular transport
   UDP-N-acetyl-D-galactosamine(2-) [cytoplasm] <=> UDP-N-acetyl-D-galactosamine(2-) [lysosome]

26. udp intracellular transport
   UDP(3-) [cytoplasm] <=> UDP(3-) [lysosome]

27. Vesicular transport
   linoleate [lysosome] => linoleate [endoplasmic reticulum]

28. Vesicular transport
   linoleate [lysosome] <=> linoleate [cytoplasm]

29. Facilitated diffusion
   phosphate [lysosome] => phosphate [cytoplasm]

30. Vesicular transport
   gamma-linolenate [cytoplasm] => gamma-linolenate [lysosome]

31. Vesicular transport
   gamma-linolenate [lysosome] => gamma-linolenate [endoplasmic reticulum]

Subsystem: Transport, Lysosomal